Organism: Saccharomyces cerevisiae
Category: Metabolite Pathway / Metabolic

Description:
The biosynthesis of cardiolipin (CL) begins in the endoplasmic reticulum. Glycerone phosphate interacts with an NADPH resulting in the release of NADP and glycerol 3-phosphate. Glycerol 3-phosphate reacts with glycerol-3-phosphate O-acyltransferase resulting in the release of 1-acyl-sn-glycerol 3-phosphate (lysophosphatidic acid or LysoPA). The resulting compound reacts with an acyl-CoA via lysophosphatidate acyltransferase, resulting in the release of a phosphatidic acid (PA or 1,2-diacyl-sn-glycerol 3-phosphate). Phosphatidic acid is transported to the mitochondrial outer membrane. Once in, it gets transported into the mitochondrial inner membrane. The phosphatidic acid reacts with cytidine triphosphate through a phosphatidate cytidyltransferase resulting in the release of a CDP-diacylglycerol (CDP-DG). The resulting compound reacts with a glycerol 3-phosphate through a CDP-diacylglycerol-glycerol-3-phosphate 3-phosphatidyltransferase resulting in the release of cytidine monophosphate and phosphatidylglycerophosphate (PGP). PGP reacts with phosphatidylglycerophosphatase GEP4 resulting in the release of phosphatidylglycerol (PG). PG reacts with a CDP-DG through a cardiolipin synthase resulting in the release of CL and cytidine monophosphate. Cardiolipin remodelling begins with the removal of an acyl chain to form 1-monolysocardiolipin (1-MLCL) via the lipase Cld1p. This is followed by the enzyme Taz1p transferring an acyl chain from a phospholipid (e.g. phosphatidylcholine) to reform cardiolipin.

Steps:
1. Hydrogen Ion + Glycerone phosphate + NADPH => NADP + Glycerol 3-phosphate
2. (2E)-Hexadecenoyl-CoA + Glycerol 3-phosphate => Coenzyme A + 1-palmitoylglycerol 3-phosphate; enzyme: Glycerol-3-phosphate O-acyltransferase (GPT2, SCT1)
3. Palmityl-CoA + 1-palmitoylglycerol 3-phosphate => Coenzyme A + PA(12:0/14:1(11Z)); enzyme: oleoyl-CoA: lysophosphatidate acyltransferase (LOA1, ALE1, TGL4, SLC1, TGL5)
4. Transport: PA(12:0/14:1(11Z)) [Endoplasmic Reticulum] => PA(12:0/14:1(11Z)) [Mitochondrial Outer Membrane]; transporter: ERMES COMPLEX (MMM1, MDM12, MDM10, MDM34)
5. Transport: PA(12:0/14:1(11Z)) [Mitochondrial Outer Membrane] => PA(12:0/14:1(11Z)) [Inner Membrane]; transporter: Ups1/Mdm35p heterodimer (UPS1, MDM35)
6. PA(12:0/14:1(11Z)) + Cytidine triphosphate + Hydrogen Ion => CDP-DG(12:0/14:1(11Z)) + Pyrophosphate; enzyme: Phosphatidate cytidylyltransferase (CDS1, TAM41); EC 2.7.7.41
7. CDP-DG(12:0/14:1(11Z)) + Glycerol 3-phosphate => Cytidine monophosphate + PGP(16:0/16:0) + Hydrogen Ion; enzyme: CDP-diacylglycerol--glycerol-3-phosphate 3-phosphatidyltransferase (PGS1); EC 2.7.8.5
8. Water + PGP(16:0/16:0) => PG(16:0/16:0) + Phosphate; enzyme: Phosphatidylglycerophosphatase GEP4, mitochondrial (GEP4); EC 3.1.3.27
9. PG(16:0/16:0) + CDP-DG(14:1(11Z)/24:0) => Cytidine monophosphate + Hydrogen Ion + CL(12:0/14:1(11Z)/14:1(11Z)/24:0); enzyme: Cardiolipin synthase (CMP-forming) (CRD1); EC 2.7.8.41
10. CL(12:0/14:1(11Z)/14:1(11Z)/24:0) => CL(12:0/14:1(11Z)/14:1(11Z)/24:0) (the change is not specified)
11. CL(12:0/14:1(11Z)/14:1(11Z)/24:0) => 1-MLCL(0:0/16:0/16:0/16:0); enzyme: lipase Cldp1 (CENPK1137D_3078)
12. 1-MLCL(0:0/16:0/16:0/16:0) => 2-MLCL(16:0/16:0/16:0/0:0)
13. 2-MLCL(16:0/16:0/16:0/0:0) => 2-MLCL(16:0/16:0/16:0/0:0) (the change is not specified)
14. 2-MLCL(16:0/16:0/16:0/0:0) => CL(12:0/14:1(11Z)/14:1(11Z)/24:0); enzyme: transacylase Taz1p (CENPK1137D_1833)

Proteins:
Glycerol-3-phosphate O-acyltransferase 2 (GPT2, P36148); Glycerol-3-phosphate O-acyltransferase 1 (SCT1, P32784); acyl-CoA:lyso-phospholipid acyltransferase (ALE1, Q08548); Probable 1-acyl-sn-glycerol-3-phosphate acyltransferase (SLC1, P33333); Lipase 4 (TGL4, P36165); Lysophosphatidic acid:oleoyl-CoA acyltransferase 1 (LOA1, Q06508); Lipase 5 (TGL5, Q12043); CDP-diacylglycerol--glycerol-3-phosphate 3-phosphatidyltransferase (PGS1, P25578); Phosphatidate cytidylyltransferase, mitochondrial (TAM41, P53230); Phosphatidylglycerophosphatase GEP4, mitochondrial (GEP4, P38812); Protein UPS1, mitochondrial (UPS1, Q05776); Mitochondrial distribution and morphology protein 34 (MDM34, P53083); Phosphatidate cytidylyltransferase (CDS1, P38221); Mitochondrial distribution and morphology protein 35 (MDM35, O60200); Maintenance of mitochondrial morphology protein 1 (MMM1, P41800); Mitochondrial distribution and morphology protein 10 (MDM10, P18409); Mitochondrial distribution and morphology protein 12 (MDM12, Q92328); Cardiolipin synthase (CMP-forming) (CRD1, Q07560); lipase Cldp1 (CENPK1137D_3078, N1P9W4); transacylase Taz1p (CENPK1137D_1833, N1NWI7)

Metabolites:
(2E)-Hexadecenoyl-CoA; 1-MLCL(0:0/16:0/16:0/16:0); 1-palmitoylglycerol 3-phosphate; 2-MLCL(16:0/16:0/16:0/0:0); CDP-DG(12:0/14:1(11Z)); CDP-DG(14:1(11Z)/24:0); CL(12:0/14:1(11Z)/14:1(11Z)/24:0); Coenzyme A; Cytidine monophosphate; Cytidine triphosphate; Glycerol 3-phosphate; Glycerone phosphate; Hydrogen Ion; NADP; NADPH; PA(12:0/14:1(11Z)); PG(16:0/16:0); PGP(16:0/16:0); Palmityl-CoA; Phosphate; Pyrophosphate; Water

References:
PMID 8196651, PMID 7961476, PMID 15210723, PMID 7476212, PMID 8789261, PMID 9169874, PMID 11544256, PMID 8196765, PMID 24374639, PMID 7608137, PMID 1332308, PMID 8972579, PMID 8203164

Pathway: Cardiolipin Biosynthesis CL(12:0/14:1(11Z)/14:1(11Z)/24:0) (SMP0005566, PW006364)